# Cobalamin transport and metabolism - Gordonia sp. YC-JH1
KEGG pathway goc04980
Organism: Gordonia sp. YC-JH1 (Prokaryotes > Bacteria > Actinomycetota > Gordonia)
Projected from a reference pathway through KEGG orthologs, so not all of it need apply to this organism.
Class: Organismal Systems > Digestive system

## Interactions and regulation (reference wiring, genes placed by orthology)
* CXX93_15375 [MMAB] activates Cob(II)alamin by binding.
* Cobamide coenzyme activates CXX93_12660 [MUT]/CXX93_12665 [MUT].
* Cobamide coenzyme binds CXX93_12655 [MMAA].
* CXX93_12655 [MMAA] binds CXX93_12660 [MUT]/CXX93_12665 [MUT].

## Genes
* CXX93_15375: ATP:cob(I)alamin adenosyltransferase [K00798; EC 2.5.1.17]
* CXX93_12655: methylmalonyl Co-A mutase-associated GTPase MeaB [K07588; EC 3.6.5.-]
* CXX93_12660: methylmalonyl-CoA mutase [K01847; EC 5.4.99.2]
* CXX93_12665: methylmalonyl-CoA mutase [K01847; EC 5.4.99.2]
* metH (CXX93_12565): methionine synthase [K00548; EC 2.1.1.13]
